Sulfur metabolism in Salmonella enterica subsp enterica serovar Enteritidis str CDC 2010K 1441
Subsystem of AGORA2 Salmonella enterica subsp enterica serovar Enteritidis str CDC 2010K 1441, a genome-scale metabolic model of Salmonella enterica subsp enterica serovar Enteritidis str CDC 2010K 1441, version 2.01. It holds 6 reactions and 8 genes.

reaction | equation | compartment | EC | gene rule | PMID
Adenosine phosphosulfate reductase (Menaquinol) | Menaquinol 8 + Phosphoadenosine phosphosulfate => 2 H+ + Menaquinone 8 + adenosine 3,5-bismonophosphate(4-) + Sulfite | cytosol | 1.8.4.8 | 882878.3.2802_12.peg | -
sulfite reductase (NADPH2) | 5 H+ + 3 NADPH + Sulfite => 3 H2O + Hydrogen sulfide + 3 NADP+ | cytosol | 1.8.1.2 | 882878.3.2803_14.peg or 882878.3.2804_15.peg | -
Thiosulfate Sulfurtransferase | hydrogen cyanide + thiosulfate(2-) <=> H+ + Sulfite + thiocyanate | cytosol | 2.8.1.1 | SEEE1441_RS41890 | -
Sulfate adenyltransferase | ATP + GTP + H2O + sulfate => 5-adenylyl sulfate(2-) + GDP + phosphate + Diphosphate | cytosol | 2.7.7.4 | SEEE1441_RS37120 and SEEE1441_RS37125 | -
AMP,sulfite:thioredoxin-disulfide oxidoreductase(adenosine-5-phosphosulfate-forming) | H2O + Phosphoadenosine phosphosulfate + Reduced thioredoxin => AMP + 2 H+ + phosphate + Sulfite + Oxidized thioredoxin | cytosol | 1.8.4.10 | unknown gene and SEEE1441_RS37180 | -
Thioredoxin reductase (EC 1.8.1.9) | H+ + NADPH + Oxidized thioredoxin <=> NADP+ + Reduced thioredoxin | cytosol | 1.8.1.9 | SEEE1441_RS43980 | -